Galactose Degradation/Leloir Pathway (SMP0431425)

Organism: Bacteroides eggerthii 1_2_48FAA
Category: Metabolite Pathway / Metabolic
Propagated by homology from SMP0000903

Summary:
The degradation of galactose, also known as Leloir pathway, requires 3 main enzymes once Beta-D-galactose has been converted to galactose through an Aldose-1-epimerase. These are: galactokinase , galactose-1-phosphate uridylyltransferase and UDP-glucose 4-epimerase. Beta-D-galactose can be uptaken from the environment through a galactose proton symporter. It can also be produced by lactose degradation involving a lactose permease to uptake lactose from the environment and a beta-galactosidase to turn lactose into Beta-D-galactose. Galactose is degraded through the following process: Beta-D-galactose is introduced into the cytoplasm through a galactose proton symporter, or it can be synthesized from an alpha lactose that is introduced into the cytoplasm through a lactose permease. Alpha lactose interacts with water through a beta-galactosidase resulting in a beta-D-glucose and beta-D-galactose. Beta-D-galactose is isomerized into D-galactose. D-Galactose undergoes phosphorylation through a galactokinase, hence producing galactose 1 phosphate. On the other side of the pathway, a gluose-1-phosphate (product of the interaction of alpha-D-glucose 6-phosphate with a phosphoglucomutase resulting in a alpha-D-glucose-1-phosphate, an isomer of Glucose 1-phosphate, or an isomer of Beta-D-glucose 1-phosphate) interacts with UTP and a hydrogen ion in order to produce a uridine diphosphate glucose. This is followed by the interaction of galactose-1-phosphate with an established amount of uridine diphosphate glucose through a galactose-1-phosphate uridylyltransferase, which in turn output a glucose-1-phosphate and a uridine diphosphate galactose. The glucose -1-phosphate is transformed into a uridine diphosphate glucose through UTP--glucose-1-phosphate uridylyltransferase. The product, uridine diphosphate glucose, can undergo a reversible reaction in which it can be turned into uridine diphosphategalactose through an UDP-glucose 4-epimerase, and so the cycle can keep going as long as more lactose or galactose is imported into the cell.